Microbial metabolism in diverse environments - Chryseobacterium sp. Y16C
KEGG pathway chrt01120
Organism: Chryseobacterium sp. Y16C (Prokaryotes > Bacteria > Bacteroidota > Chryseobacterium)
Projected from a reference pathway through KEGG orthologs, so not all of it need apply to this organism.
Only part of this genome's gene assignments is listed here.
Class: Pathway map

## Pentose phosphate pathway, oxidative phase, glucose-6P => ribulose-5P (module M00006, complete in this genome)
1) beta-D-Glucose 6-phosphate <=> D-Glucono-1,5-lactone 6-phosphate. beta-D-Glucose 6-phosphate + NADP+ <=> D-Glucono-1,5-lactone 6-phosphate + NADPH + H+ (R02736, EC 1.1.1.363, 1.1.1.49). Catalysed by glucose-6-phosphate 1-dehydrogenase: zwf (MKS83_00895), zwf (MKS83_05405). Alternatively: beta-D-Glucose 6-phosphate + NAD+ <=> D-Glucono-1,5-lactone 6-phosphate + NADH + H+ (R10907, EC 1.1.1.363). Catalysed by glucose-6-phosphate 1-dehydrogenase: zwf.
2) D-Glucono-1,5-lactone 6-phosphate <=> 6-Phospho-D-gluconate. D-Glucono-1,5-lactone 6-phosphate + H2O <=> 6-Phospho-D-gluconate (R02035, EC 3.1.1.31). Catalysed by 6-phosphogluconolactonase: pgl (MKS83_00900), pgl (MKS83_05400).
3) 6-Phospho-D-gluconate <=> D-Ribulose 5-phosphate. 6-Phospho-D-gluconate + NADP+ <=> D-Ribulose 5-phosphate + CO2 + NADPH + H+ (R01528, EC 1.1.1.44). Catalysed by 6-phosphogluconate dehydrogenase: gndA (MKS83_00890), gndA (MKS83_05410). Alternatively: 6-Phospho-D-gluconate + NAD+ <=> D-Ribulose 5-phosphate + CO2 + NADH + H+ (R10221, EC 1.1.1.343). Catalysed by 6-phosphogluconate dehydrogenase: gndA.

## Formaldehyde assimilation, ribulose monophosphate pathway (module M00345, complete in this genome)
1) D-Ribulose 5-phosphate + Formaldehyde <=> D-arabino-Hex-3-ulose 6-phosphate (R05338, EC 4.1.2.43). Catalysed by 3-hexulose-6-phosphate synthase: hxlA (MKS83_05415).
2) D-arabino-Hex-3-ulose 6-phosphate <=> D-Fructose 6-phosphate (R05339, EC 5.3.1.27). Catalysed by 6-phospho-3-hexuloisomerase: hxlB (MKS83_05420).
3) D-Fructose 6-phosphate <=> D-Fructose 1,6-bisphosphate. ATP + D-Fructose 6-phosphate <=> ADP + D-Fructose 1,6-bisphosphate (R00756, EC 2.7.1.11). Catalysed by 6-phosphofructokinase 1: pfkA (MKS83_09950).
4) D-Fructose 1,6-bisphosphate <=> D-Glyceraldehyde 3-phosphate. D-Fructose 1,6-bisphosphate <=> Glycerone phosphate + D-Glyceraldehyde 3-phosphate (R01068, EC 4.1.2.13). Catalysed by fructose-bisphosphate aldolase, class II: fbaA (MKS83_13870).

## Pentose phosphate pathway, non-oxidative phase, fructose-6P => ribose-5P (module M00007, complete in this genome)
1) D-Fructose 6-phosphate + D-Glyceraldehyde 3-phosphate <=> D-Erythrose 4-phosphate + D-Xylulose 5-phosphate. Reaction R01067.
2) D-Erythrose 4-phosphate + D-Fructose 6-phosphate <=> Sedoheptulose 7-phosphate + D-Glyceraldehyde 3-phosphate. Sedoheptulose 7-phosphate + D-Glyceraldehyde 3-phosphate <=> D-Erythrose 4-phosphate + D-Fructose 6-phosphate (R08575, EC 2.2.1.2). Catalysed by transaldolase: fsa (MKS83_01220), fsa (MKS83_03820).
3) Sedoheptulose 7-phosphate + D-Glyceraldehyde 3-phosphate <=> D-Ribose 5-phosphate + D-Xylulose 5-phosphate. Reaction R01641.
4) D-Xylulose 5-phosphate <=> D-Ribulose 5-phosphate. D-Ribulose 5-phosphate <=> D-Xylulose 5-phosphate (R01529, EC 5.1.3.1). Catalysed by ribulose-phosphate 3-epimerase: rpe (MKS83_01770).
5) D-Ribulose 5-phosphate <=> D-Ribose 5-phosphate. D-Ribose 5-phosphate <=> D-Ribulose 5-phosphate (R01056, EC 5.3.1.6). Catalysed by ribose 5-phosphate isomerase B: rpiB (MKS83_14755).

## Pentose phosphate pathway (Pentose phosphate cycle) (module M00004, partly present)
1) beta-D-Glucose 6-phosphate <=> D-Glucono-1,5-lactone 6-phosphate. Reaction R02736 (zwf), as in step 1 of module M00006. Alternatively: Reaction R10907 (zwf), as in step 1 of module M00006.
2) D-Glucono-1,5-lactone 6-phosphate <=> 6-Phospho-D-gluconate. Reaction R02035 (pgl), as in step 2 of module M00006.
3) 6-Phospho-D-gluconate <=> D-Ribulose 5-phosphate. Reaction R01528 (gndA), as in step 3 of module M00006. Alternatively: Reaction R10221 (gndA), as in step 3 of module M00006.
4) D-Ribulose 5-phosphate <=> D-Xylulose 5-phosphate. Reaction R01529 (rpe), as in step 4 of module M00007.
5) From the product of step 3: D-Ribulose 5-phosphate <=> D-Ribose 5-phosphate. Reaction R01056 (rpiB), as in step 5 of module M00007.
6) D-Ribose 5-phosphate + D-Xylulose 5-phosphate <=> Sedoheptulose 7-phosphate + D-Glyceraldehyde 3-phosphate. Reaction R01641.
7) Sedoheptulose 7-phosphate + D-Glyceraldehyde 3-phosphate <=> D-Erythrose 4-phosphate + D-Fructose 6-phosphate. Reaction R08575 (fsa), as in step 2 of module M00007.
8) D-Erythrose 4-phosphate + D-Xylulose 5-phosphate <=> D-Fructose 6-phosphate + D-Glyceraldehyde 3-phosphate. Reaction R01067.
9) D-Fructose 6-phosphate <=> alpha-D-Glucose 6-phosphate. alpha-D-Glucose 6-phosphate <=> D-Fructose 6-phosphate (R13199, EC 5.3.1.9). Catalysed by glucose-6-phosphate isomerase: pgi (MKS83_05390), pgi (MKS83_16195).
10) alpha-D-Glucose 6-phosphate <=> beta-D-Glucose 6-phosphate (R02739, EC 5.3.1.9). Catalysed by glucose-6-phosphate isomerase: pgi.

## Reductive pentose phosphate cycle (Calvin cycle) (module M00165, partly present)
1) CO2 + D-Ribulose 1,5-bisphosphate <=> 3-Phospho-D-glycerate. Reaction R00024.
2) 3-Phospho-D-glycerate <=> 3-Phospho-D-glyceroyl phosphate. Reaction R01512.
3) 3-Phospho-D-glyceroyl phosphate <=> D-Glyceraldehyde 3-phosphate. D-Glyceraldehyde 3-phosphate + Orthophosphate + NAD+ <=> 3-Phospho-D-glyceroyl phosphate + NADH + H+ (R01061, EC 1.2.1.12). Catalysed by glyceraldehyde 3-phosphate dehydrogenase (phosphorylating): gap (MKS83_09955).
4) D-Glyceraldehyde 3-phosphate <=> Glycerone phosphate (R01015, EC 5.3.1.1). Catalysed by triosephosphate isomerase (TIM): tpiA (MKS83_21185).
5) D-Glyceraldehyde 3-phosphate + Glycerone phosphate <=> D-Fructose 1,6-bisphosphate. Reaction R01068 (fbaA), as in step 4 of module M00345.
6) D-Fructose 1,6-bisphosphate <=> D-Fructose 6-phosphate. D-Fructose 1,6-bisphosphate + H2O <=> D-Fructose 6-phosphate + Orthophosphate (R00762, EC 3.1.3.11). Catalysed by fructose-1,6-bisphosphatase I: fbp (MKS83_07885).
7) D-Fructose 6-phosphate + D-Glyceraldehyde 3-phosphate <=> D-Erythrose 4-phosphate + D-Xylulose 5-phosphate. Reaction R01067.
8) D-Erythrose 4-phosphate + Glycerone phosphate <=> Sedoheptulose 1,7-bisphosphate. Sedoheptulose 1,7-bisphosphate <=> Glycerone phosphate + D-Erythrose 4-phosphate (R01829, EC 4.1.2.13). Catalysed by fructose-bisphosphate aldolase, class II: fbaA.
9) From the product of step 7: D-Erythrose 4-phosphate + D-Fructose 6-phosphate <=> Sedoheptulose 7-phosphate + D-Glyceraldehyde 3-phosphate. Reaction R08575 (fsa), as in step 2 of module M00007.
10) From the product of step 8: Sedoheptulose 1,7-bisphosphate <=> Sedoheptulose 7-phosphate. Reaction R01845.
11) Sedoheptulose 7-phosphate + D-Glyceraldehyde 3-phosphate <=> D-Ribose 5-phosphate + D-Xylulose 5-phosphate. Reaction R01641.
12) D-Ribose 5-phosphate <=> D-Ribulose 5-phosphate. Reaction R01056 (rpiB), as in step 5 of module M00007.
13) From the product of step 11: D-Xylulose 5-phosphate <=> D-Ribulose 5-phosphate. Reaction R01529 (rpe), as in step 4 of module M00007.
14) D-Ribulose 5-phosphate <=> D-Ribulose 1,5-bisphosphate. Reaction R01523.

## C4-dicarboxylic acid cycle, phosphoenolpyruvate carboxykinase type (module M00170, partly present)
1) Phosphoenolpyruvate <=> Oxaloacetate. Orthophosphate + Oxaloacetate <=> H2O + Phosphoenolpyruvate + CO2 (R00345, EC 4.1.1.31). Catalysed by phosphoenolpyruvate carboxylase: MKS83_00205.
2) Oxaloacetate <=> L-Aspartate. Reaction R00355.
3) L-Aspartate <=> Oxaloacetate. Reaction R00355.
4) Oxaloacetate <=> Phosphoenolpyruvate. ATP + Oxaloacetate <=> ADP + Phosphoenolpyruvate + CO2 (R00341, EC 4.1.1.49). Catalysed by phosphoenolpyruvate carboxykinase (ATP): pckA (MKS83_06310), pckA (MKS83_12615).

## Further reactions
* Acetyl-CoA <=> Malonyl-CoA. ATP + Acetyl-CoA + HCO3- <=> ADP + Orthophosphate + Malonyl-CoA (R00742, EC 6.4.1.2). Catalysed by acetyl-CoA carboxylase, biotin carboxylase subunit: accC (MKS83_11090); acetyl-CoA carboxylase carboxyl transferase subunit beta: accD (MKS83_13875); acetyl-CoA carboxylase biotin carboxyl carrier protein: accB (MKS83_11085).
* Propenoyl-CoA <=> Propanoyl-CoA. Propanoyl-CoA + NADP+ <=> Propenoyl-CoA + NADPH + H+ (R00919, EC 1.3.1.-). Catalysed by acrylyl-CoA reductase (NADPH): MKS83_20140.
* (S)-Methylmalonyl-CoA <=> (R)-Methylmalonyl-CoA. (R)-Methylmalonyl-CoA <=> (S)-Methylmalonyl-CoA (R02765, EC 5.1.99.1). Catalysed by methylmalonyl-CoA/ethylmalonyl-CoA epimerase: mce (MKS83_17320).
* Fumarate <=> (S)-Malate. (S)-Malate <=> Fumarate + H2O (R01082, EC 4.2.1.2). Catalysed by fumarate hydratase, class II: fumC (MKS83_16055).
* Acetoacetyl-CoA <=> Acetyl-CoA. 2 Acetyl-CoA <=> CoA + Acetoacetyl-CoA (R00238, EC 2.3.1.9). Catalysed by acetyl-CoA C-acetyltransferase: MKS83_03575.
* Succinate <=> Succinyl-CoA. ATP + Succinate + CoA <=> ADP + Orthophosphate + Succinyl-CoA (R00405, EC 6.2.1.5). Catalysed by succinyl-CoA synthetase alpha subunit: sucD (MKS83_08665); succinyl-CoA synthetase beta subunit: sucC (MKS83_09900).
* 2-Oxoglutarate <=> Isocitrate. Isocitrate + NADP+ <=> 2-Oxoglutarate + CO2 + NADPH + H+ (R00267, EC 1.1.1.42). Catalysed by isocitrate dehydrogenase: MKS83_04485.
* Isocitrate <=> cis-Aconitate. Isocitrate <=> cis-Aconitate + H2O (R01900, EC 4.2.1.3). Catalysed by aconitate hydratase 2 / 2-methylisocitrate dehydratase: MKS83_16425.
* cis-Aconitate <=> Citrate. Citrate <=> cis-Aconitate + H2O (R01325, EC 4.2.1.3). Catalysed by aconitate hydratase 2 / 2-methylisocitrate dehydratase: MKS83_16425.
* (2S)-Ethylmalonyl-CoA <=> (2R)-Ethylmalonyl-CoA (R09979, EC 5.1.99.1). Catalysed by methylmalonyl-CoA/ethylmalonyl-CoA epimerase: mce.
* Isocitrate <=> Oxalosuccinate. Isocitrate + NADP+ <=> Oxalosuccinate + NADPH + H+ (R01899, EC 1.1.1.42). Catalysed by isocitrate dehydrogenase: MKS83_04485.
* Oxalosuccinate <=> 2-Oxoglutarate. Oxalosuccinate <=> 2-Oxoglutarate + CO2 (R00268, EC 1.1.1.42). Catalysed by isocitrate dehydrogenase: MKS83_04485.
* 2-Oxoglutarate <=> L-Glutamate. L-Glutamate + NADP+ + H2O <=> 2-Oxoglutarate + Ammonia + NADPH + H+ (R00248, EC 1.4.1.4). Catalysed by glutamate dehydrogenase (NADP+): gdhA (MKS83_13625).
* L-2-Aminoadipate 6-semialdehyde <=> L-2-Aminoadipate (R13037). Catalysed by L-aminoadipate-semialdehyde dehydrogenase: MKS83_02690.
* 2-Phospho-D-glycerate <=> Phosphoenolpyruvate. 2-Phospho-D-glycerate <=> Phosphoenolpyruvate + H2O (R00658, EC 4.2.1.11). Catalysed by enolase 1/2/3: eno (MKS83_05550), eno (MKS83_12215).
* Phenylacetyl-CoA <=> 2-(1,2-Epoxy-1,2-dihydrophenyl)acetyl-CoA. Phenylacetyl-CoA + Oxygen + NADPH + H+ <=> 2-(1,2-Epoxy-1,2-dihydrophenyl)acetyl-CoA + H2O + NADP+ (R09838, EC 1.14.13.149). Catalysed by ring-1,2-phenylacetyl-CoA epoxidase subunit PaaA: paaA (MKS83_11750); ring-1,2-phenylacetyl-CoA epoxidase subunit PaaB: paaB (MKS83_11740); ring-1,2-phenylacetyl-CoA epoxidase subunit PaaC: paaC (MKS83_11735); ring-1,2-phenylacetyl-CoA epoxidase subunit PaaD: paaJ (MKS83_11725).
* 2-Oxepin-2(3H)-ylideneacetyl-CoA <=> 3-Oxo-5,6-dehydrosuberyl-CoA semialdehyde. 2-Oxepin-2(3H)-ylideneacetyl-CoA + H2O <=> 3-Oxo-5,6-dehydrosuberyl-CoA semialdehyde (R09836, EC 3.3.2.12). Catalysed by oxepin-CoA hydrolase / 3-oxo-5,6-dehydrosuberyl-CoA semialdehyde dehydrogenase: paaZ (MKS83_11675).
* 3-Oxo-5,6-dehydrosuberyl-CoA semialdehyde <=> 3-Oxo-5,6-dehydrosuberyl-CoA. 3-Oxo-5,6-dehydrosuberyl-CoA semialdehyde + NADP+ + H2O <=> 3-Oxo-5,6-dehydrosuberyl-CoA + NADPH + H+ (R09820, EC 1.2.1.91). Catalysed by oxepin-CoA hydrolase / 3-oxo-5,6-dehydrosuberyl-CoA semialdehyde dehydrogenase: paaZ.
* 3-Oxoadipyl-CoA <=> Succinyl-CoA. Succinyl-CoA + Acetyl-CoA <=> CoA + 3-Oxoadipyl-CoA (R00829, EC 2.3.1.174). Catalysed by 3-oxoadipyl-CoA thiolase: pcaF (MKS83_11690).
* Acetate <=> Acetyl-CoA. ATP + Acetate + CoA <=> AMP + Diphosphate + Acetyl-CoA (R00235, EC 6.2.1.1). Catalysed by acetyl-CoA synthetase: acs (MKS83_00350).
* 5,10-Methylenetetrahydrofolate <=> 5-Methyltetrahydrofolate. 5-Methyltetrahydrofolate + NAD+ <=> 5,10-Methylenetetrahydrofolate + NADH + H+ (R07168, EC 1.5.1.54). Catalysed by methylenetetrahydrofolate reductase (NADH): metF (MKS83_12025).
* L-Aspartate <=> 4-Phospho-L-aspartate. ATP + L-Aspartate <=> ADP + 4-Phospho-L-aspartate (R00480, EC 2.7.2.4). Catalysed by bifunctional aspartokinase / homoserine dehydrogenase 1: thrA (MKS83_09725).
* D-Galacturonate <=> D-Tagaturonate (R01983, EC 5.3.1.12). Catalysed by glucuronate isomerase: uxaC (MKS83_17560).
* Sulfate <=> Adenylyl sulfate. ATP + Sulfate <=> Diphosphate + Adenylyl sulfate (R00529, EC 2.7.7.4). Catalysed by sulfate adenylyltransferase subunit 2: cysD (MKS83_21780).
* Nitrite <=> Nitric oxide. Nitric oxide + H2O + Ferricytochrome c <=> Nitrite + Ferrocytochrome c + H+ (R00783, EC 1.7.2.1). Catalysed by nitrite reductase (NO-forming): nirK (MKS83_06180).
* Nitrite <=> Nitric oxide. Nitric oxide + H2O + Oxidized azurin <=> Nitrite + Reduced azurin + H+ (R00785, EC 1.7.2.1). Catalysed by nitrite reductase (NO-forming): nirK.
* (Z)-But-2-ene-1,2,3-tricarboxylate <=> (2S,3R)-3-Hydroxybutane-1,2,3-tricarboxylate. (2S,3R)-3-Hydroxybutane-1,2,3-tricarboxylate <=> (Z)-But-2-ene-1,2,3-tricarboxylate + H2O (R04425, EC 4.2.1.99). Catalysed by aconitate hydratase 2 / 2-methylisocitrate dehydratase: MKS83_16425.
* (S)-Malate <=> Oxaloacetate. (S)-Malate + Quinone <=> Oxaloacetate + Hydroquinone (R00361, EC 1.1.5.4). Catalysed by malate dehydrogenase (quinone): mqo (MKS83_17845).
* Acetaldehyde <=> Acetate. Acetaldehyde + NAD+ + H2O <=> Acetate + NADH + H+ (R00710, EC 1.2.1.3). Catalysed by aldehyde dehydrogenase (NAD+): MKS83_06635.
* Fumarate + Acetoacetate <=> 4-Fumarylacetoacetate. Acetoacetate + Fumarate <=> 4-Fumarylacetoacetate + H2O (R01364, EC 3.7.1.2). Catalysed by fumarylacetoacetase: fahA (MKS83_18440).
* (S)-Malate <=> Glyoxylate. (S)-Malate + CoA <=> Acetyl-CoA + H2O + Glyoxylate (R00472, EC 2.3.3.9). Catalysed by malate synthase: aceB (MKS83_09420).
* Pyruvate <=> Phosphoenolpyruvate. ATP + Pyruvate <=> ADP + Phosphoenolpyruvate (R00200, EC 2.7.1.40). Catalysed by pyruvate kinase: pyk (MKS83_10690).
* Pyruvate <=> Acetyl-CoA. Pyruvate + CoA + NAD+ <=> Acetyl-CoA + CO2 + NADH + H+ (R00209, EC 1.2.1.104). Catalysed by pyruvate dehydrogenase E1 component subunit alpha: pdhA (MKS83_02420); pyruvate dehydrogenase E1 component subunit beta: MKS83_09275; dihydrolipoyl dehydrogenase: lpdA (MKS83_01255), lpdA (MKS83_03755), lpdA (MKS83_07105).
* 2-Oxoglutarate <=> Succinyl-CoA. 2-Oxoglutarate + CoA + NAD+ <=> Succinyl-CoA + CO2 + NADH + H+ (R08549, EC 1.2.1.105). Catalysed by 2-oxoglutarate dehydrogenase E1 component: MKS83_01885; dihydrolipoyl dehydrogenase: lpdA.
* L-Glutamate <=> L-Glutamyl-tRNA(Glu). tRNA(Glu) + L-Glutamate + ATP <=> L-Glutamyl-tRNA(Glu) + Diphosphate + AMP (R05578, EC 6.1.1.17). Catalysed by glutamyl-tRNA synthetase: gltX (MKS83_11175).
* L-Glutamyl-tRNA(Glu) <=> (S)-4-Amino-5-oxopentanoate. L-Glutamyl-tRNA(Glu) + NADPH + H+ <=> (S)-4-Amino-5-oxopentanoate + tRNA(Glu) + NADP+ (R04109, EC 1.2.1.70). Catalysed by glutamyl-tRNA reductase: hemA (MKS83_13405).
* (S)-4-Amino-5-oxopentanoate <=> 5-Aminolevulinate. 5-Aminolevulinate <=> (S)-4-Amino-5-oxopentanoate (R02272, EC 5.4.3.8). Catalysed by glutamate-1-semialdehyde 2,1-aminomutase: hemL (MKS83_08185).
* 5-Aminolevulinate <=> Porphobilinogen. 2 5-Aminolevulinate <=> Porphobilinogen + 2 H2O (R00036, EC 4.2.1.24). Catalysed by porphobilinogen synthase: hemB (MKS83_08640).
* Porphobilinogen <=> Hydroxymethylbilane. 4 Porphobilinogen + H2O <=> Hydroxymethylbilane + 4 Ammonia (R00084, EC 2.5.1.61). Catalysed by hydroxymethylbilane synthase: hemC (MKS83_13410).
* Isocitrate <=> Glyoxylate. Isocitrate <=> Succinate + Glyoxylate (R00479, EC 4.1.3.1). Catalysed by isocitrate/methylisocitrate lyase: aceA (MKS83_09415).
* 3-Phospho-D-glycerate <=> 3-Phosphonooxypyruvate. 3-Phospho-D-glycerate + NAD+ <=> 3-Phosphonooxypyruvate + NADH + H+ (R01513, EC 1.1.1.95). Catalysed by D-3-phosphoglycerate dehydrogenase / 2-oxoglutarate reductase: MKS83_02100, MKS83_16455.
* 2-Phospho-D-glycerate <=> 3-Phospho-D-glycerate (R01518, EC 5.4.2.12). Catalysed by 2,3-bisphosphoglycerate-independent phosphoglycerate mutase: gpmI (MKS83_02280).
* alpha-D-Glucose 6-phosphate <=> beta-D-Fructose 6-phosphate (R02740, EC 5.3.1.9). Catalysed by glucose-6-phosphate isomerase: pgi.
* Ethanol <=> Acetaldehyde. Ethanol + NAD+ <=> Acetaldehyde + NADH + H+ (R00754, EC 1.1.1.1). Catalysed by alcohol dehydrogenase, propanol-preferring: adhP (MKS83_08075).
* D-Fructose 1-phosphate <=> Glycerone phosphate. D-Fructose 1-phosphate <=> Glycerone phosphate + D-Glyceraldehyde (R02568, EC 4.1.2.13). Catalysed by fructose-bisphosphate aldolase, class II: fbaA.
* beta-D-Glucose <=> D-Glucono-1,5-lactone. beta-D-Glucose + NAD+ <=> D-Glucono-1,5-lactone + NADH + H+ (R01520, EC 1.1.1.47). Catalysed by glucose 1-dehydrogenase: MKS83_17865.
* beta-D-Glucose <=> D-Glucono-1,5-lactone. beta-D-Glucose + NADP+ <=> D-Glucono-1,5-lactone + NADPH + H+ (R01521, EC 1.1.1.47). Catalysed by glucose 1-dehydrogenase: MKS83_17865.
* D-Glucuronate <=> D-Fructuronate (R01482, EC 5.3.1.12). Catalysed by glucuronate isomerase: uxaC.
* Pyridoxamine <=> Pyridoxal. Pyridoxamine + H2O + Oxygen <=> Pyridoxal + Ammonia + Hydrogen peroxide (R01710, EC 1.4.3.5). Catalysed by pyridoxamine 5'-phosphate oxidase: pdxH (MKS83_09230).
* Pyridoxine <=> Pyridoxal. Pyridoxine + Oxygen <=> Pyridoxal + Hydrogen peroxide (R01711, EC 1.4.3.5). Catalysed by pyridoxamine 5'-phosphate oxidase: pdxH.
* O-Phospho-L-homoserine <=> L-Threonine. O-Phospho-L-homoserine + H2O <=> L-Threonine + Orthophosphate (R01466, EC 4.2.3.1). Catalysed by threonine synthase: thrC (MKS83_09735).
* L-Homoserine <=> L-Aspartate 4-semialdehyde. L-Homoserine + NAD+ <=> L-Aspartate 4-semialdehyde + NADH + H+ (R01773, EC 1.1.1.3). Catalysed by bifunctional aspartokinase / homoserine dehydrogenase 1: thrA.
* L-Homoserine <=> L-Aspartate 4-semialdehyde. L-Homoserine + NADP+ <=> L-Aspartate 4-semialdehyde + NADPH + H+ (R01775, EC 1.1.1.3). Catalysed by bifunctional aspartokinase / homoserine dehydrogenase 1: thrA.
* Pectin <=> Pectate. Pectin + n H2O <=> n Methanol + Pectate (R02362, EC 3.1.1.11). Catalysed by pectinesterase: MKS83_17535.
* LL-2,6-Diaminoheptanedioate <=> meso-2,6-Diaminoheptanedioate (R02735, EC 5.1.1.7). Catalysed by diaminopimelate epimerase: dapF (MKS83_00250).
* meso-2,6-Diaminoheptanedioate <=> L-Lysine. meso-2,6-Diaminoheptanedioate <=> L-Lysine + CO2 (R00451, EC 4.1.1.20). Catalysed by diaminopimelate decarboxylase: lysA (MKS83_15910).
* D-Allose 6-phosphate <=> D-Allulose 6-phosphate (R09030, EC 5.3.1.6). Catalysed by ribose 5-phosphate isomerase B: rpiB.
* O-Phospho-L-serine <=> 3-Phosphonooxypyruvate. O-Phospho-L-serine + 2-Oxoglutarate <=> 3-Phosphonooxypyruvate + L-Glutamate (R04173, EC 2.6.1.52). Catalysed by phosphoserine aminotransferase: serC (MKS83_02105).
* 2,3,4,5-Tetrahydrodipicolinate <=> (2S,4S)-4-Hydroxy-2,3,4,5-tetrahydrodipicolinate. 2,3,4,5-Tetrahydrodipicolinate + NAD+ + H2O <=> (2S,4S)-4-Hydroxy-2,3,4,5-tetrahydrodipicolinate + NADH + H+ (R04198, EC 1.17.1.8). Catalysed by 4-hydroxy-tetrahydrodipicolinate reductase: dapB (MKS83_19015).
* 2,3,4,5-Tetrahydrodipicolinate <=> (2S,4S)-4-Hydroxy-2,3,4,5-tetrahydrodipicolinate. 2,3,4,5-Tetrahydrodipicolinate + NADP+ + H2O <=> (2S,4S)-4-Hydroxy-2,3,4,5-tetrahydrodipicolinate + NADPH + H+ (R04199, EC 1.17.1.8). Catalysed by 4-hydroxy-tetrahydrodipicolinate reductase: dapB.
* Chloroacetaldehyde <=> Chloroacetic acid. Chloroacetaldehyde + NAD+ + H2O <=> Chloroacetic acid + NADH + H+ (R05286, EC 1.2.1.3). Catalysed by aldehyde dehydrogenase (NAD+): MKS83_06635.
* trans-3-Chloro-2-propene-1-ol <=> trans-3-Chloroallyl aldehyde. trans-3-Chloro-2-propene-1-ol + NAD+ <=> trans-3-Chloroallyl aldehyde + NADH + H+ (R05233, EC 1.1.1.1). Catalysed by alcohol dehydrogenase, propanol-preferring: adhP.
* trans-3-Chloroallyl aldehyde <=> trans-3-Chloroacrylic acid. trans-3-Chloroallyl aldehyde + H2O <=> trans-3-Chloroacrylic acid + 2 H+ (R05237, EC 1.2.1.3). Catalysed by aldehyde dehydrogenase (NAD+): MKS83_06635.
* cis-3-Chloro-2-propene-1-ol <=> cis-3-Chloroallyl aldehyde. cis-3-Chloro-2-propene-1-ol + NAD+ <=> cis-3-Chloroallyl aldehyde + NADH + H+ (R05234, EC 1.1.1.1). Catalysed by alcohol dehydrogenase, propanol-preferring: adhP.
* cis-3-Chloroallyl aldehyde <=> cis-3-Chloroacrylic acid. cis-3-Chloroallyl aldehyde + H2O <=> cis-3-Chloroacrylic acid + 2 H+ (R05238, EC 1.2.1.3). Catalysed by aldehyde dehydrogenase (NAD+): MKS83_06635.
* 1-Hydroxymethylnaphthalene <=> 1-Naphthaldehyde. 1-Hydroxymethylnaphthalene + NAD+ <=> 1-Naphthaldehyde + NADH + H+ (R06917, EC 1.1.1.1). Catalysed by alcohol dehydrogenase, propanol-preferring: adhP.
* (2-Naphthyl)methanol <=> 2-Naphthaldehyde. (2-Naphthyl)methanol + NAD+ <=> 2-Naphthaldehyde + NADH + H+ (R06927, EC 1.1.1.1). Catalysed by alcohol dehydrogenase, propanol-preferring: adhP.

## Modules complete in this genome
* Formaldehyde assimilation, ribulose monophosphate pathway (M00345)
* Pentose phosphate pathway, oxidative phase, glucose-6P => ribulose-5P (M00006)
* Pentose phosphate pathway, non-oxidative phase, fructose-6P => ribose-5P (M00007)
